One subsystem of Genome-scale model of Yarrowia lipolytica W29 (yhong075-sketch/iyali26_gem), a genome-scale metabolic model of Yarrowia lipolytica: 9 reactions and 10 genes.

1. 2-aminoadipate transaminase, EC 2.6.1.39, 2.6.1.57
   2-oxoadipic acid + L-glutamate + 2 H+_p+1 ⇌ 2-oxoglutarate + L-2-aminoadipate  (cytoplasm)
   Genes: COBRAProtein18 [YALI1E10210g] or YALI1_E24922g [YALI1E24922g] or YALI1_E34072g [YALI1E34072g]

2. saccharopine dehydrogenase (NAD, L-lysine forming), EC 1.5.1.7
   H2O + NAD + L-saccharopine + H+_p+1 ⇌ 2-oxoglutarate + NADH + L-lysine  (cytoplasm)
   Genes: COBRAProtein615 [YALI1B20289g]

3. L-aminoadipate-semialdehyde dehydrogenase (NADPH), EC 1.2.1.31
   H+_p+1 + NADPH + L-2-aminoadipate ⇌ H2O + NADP(+)_C21H28N7O17P3 + L-allysine  (cytoplasm)
   Genes: COBRAProtein463 [YALI1E07676g] and COBRAProtein464 [YALI1E11510g]

4. saccharopine dehydrogenase (NADP, L-glutamate forming), EC 1.5.1.10
   H+_p+1 + NADPH + L-glutamate + L-allysine ⇌ H2O + NADP(+)_C21H28N7O17P3 + L-saccharopine  (cytoplasm)
   Genes: YALI1_D29481g [YALI1D29481g]

5. homocitrate synthase, EC 2.3.3.14
   acetyl-CoA + 2-oxoglutarate + H2O → coenzyme A + homocitrate  (nucleus)
   Genes: COBRAProtein421 [YALI1F38776g]

6. homocitrate synthase, EC 2.3.3.14
   H2O + acetyl-CoA + 2-oxoglutarate → coenzyme A + homocitrate  (mitochondria)
   Genes: COBRAProtein421 [YALI1F38776g]

7. 2-methylcitrate dehydratase, EC 4.2.1.114, 4.2.1.36
   homocitrate ⇌ H2O + but-1-ene-1,2,4-tricarboxylic acid + 3 H+_p+1  (mitochondria)
   Genes: COBRAProtein33 [YALI1E03387g]

8. homoacontinate hydratase, EC 4.2.1.36
   H2O + but-1-ene-1,2,4-tricarboxylic acid + 3 H+_p+1 ⇌ homoisocitrate  (mitochondria)
   Genes: COBRAProtein33 [YALI1E03387g]

9. homoisocitrate dehydrogenase, EC 1.1.1.87
   NAD + homoisocitrate → 2 H+_p+1 + NADH + carbon dioxide + 2-oxoadipic acid  (mitochondria)
   Genes: YALI1_D13238g [YALI1D13238g]

Subsystem: Lysine biosynthesis